A KEGG organism pathway
Organism: Oenanthe melanoleuca (Eastern black-eared wheatear) (Eukaryotes > Animals > Birds > Passeriformes) (part 13 of 13)
Derived from the reference map by orthology, which does not show that the pathway is active here.

## Further reactions
* Type IIIH glycolipid <=> Type IIIA glycolipid. UDP-N-acetyl-D-galactosamine + Type IIIH glycolipid <=> UDP + Type IIIA glycolipid (R06197, EC 2.4.1.40). Catalysed by histo-blood group ABO system transferase: 130263929.
* 20-HETE <=> Arachidonate. Arachidonate + [Reduced NADPH---hemoprotein reductase] + Oxygen <=> 20-HETE + [Oxidized NADPH---hemoprotein reductase] + H2O (R07041, EC 1.14.14.80). Catalysed by long-chain fatty acid omega-monooxygenase: 130252143.
* 11H-14,15-EETA <=> 15(S)-HPETE. 15(S)-HPETE <=> 11H-14,15-EETA (R07043, EC 1.14.14.1). Catalysed by cytochrome P450 family 2 subfamily C: 130255070, 130260372; cytochrome P450 family 2 subfamily J: 130256010, 130256011.
* 15(S)-HPETE <=> (15S)-15-Hydroxy-5,8,11-cis-13-trans-eicosatetraenoate. 2 Glutathione + 15(S)-HPETE <=> Glutathione disulfide + (15S)-15-Hydroxy-5,8,11-cis-13-trans-eicosatetraenoate + H2O (R07035, EC 1.11.1.12). Catalysed by phospholipid-hydroperoxide glutathione peroxidase: GPX4.
* 15(S)-HPETE <=> 15H-11,12-EETA (R07042, EC 1.14.14.1). Catalysed by cytochrome P450 family 2 subfamily C: 130255070, 130260372; cytochrome P450 family 2 subfamily J: 130256010, 130256011.
* 15H-11,12-EETA <=> 11,12,15-THETA. 15H-11,12-EETA + H2O <=> 11,12,15-THETA (R07044, EC 1.14.14.1). Catalysed by cytochrome P450 family 2 subfamily J: 130256010, 130256011.
* 11H-14,15-EETA <=> 11,14,15-THETA. 11H-14,15-EETA + H2O <=> 11,14,15-THETA (R07045, EC 1.14.14.1). Catalysed by cytochrome P450 family 2 subfamily J: 130256010, 130256011.
* 19(S)-HETE <=> Arachidonate. Arachidonate + [Reduced NADPH---hemoprotein reductase] + Oxygen <=> 19(S)-HETE + [Oxidized NADPH---hemoprotein reductase] + H2O (R07046, EC 1.14.14.1, 1.14.14.80). Catalysed by cytochrome P450 family 2 subfamily J: 130256010, 130256011; long-chain fatty acid omega-monooxygenase: 130252143.
* 9(10)-EpOME <=> Linoleate. Linoleate + Oxygen + NADPH + H+ <=> 9(10)-EpOME + NADP+ + H2O (R07055, EC 1.14.14.1). Catalysed by cytochrome P450 family 2 subfamily C: 130255070, 130260372; cytochrome P450 family 2 subfamily J: 130256010, 130256011; cytochrome P450 family 3 subfamily A: 130259488, 130259489.
* 12(13)-EpOME <=> Linoleate. Linoleate + Oxygen + NADPH + H+ <=> 12(13)-EpOME + NADP+ + H2O (R07056, EC 1.14.14.1). Catalysed by cytochrome P450 family 2 subfamily C: 130255070, 130260372; cytochrome P450 family 2 subfamily J: 130256010, 130256011; cytochrome P450 family 3 subfamily A: 130259488, 130259489.
* 1-(1-Alkenyl)-sn-glycero-3-phosphoethanolamine <=> O-1-Alk-1-enyl-2-acyl-sn-glycero-3-phosphoethanolamine. O-1-Alk-1-enyl-2-acyl-sn-glycero-3-phosphoethanolamine + H2O <=> 1-(1-Alkenyl)-sn-glycero-3-phosphoethanolamine + Carboxylate (R07379, EC 3.1.1.4). Catalysed by secretory phospholipase A2: 130252739, PLA2G12A, PLA2G12B, PLA2G10, PLA2G3, PLA2G1B, PROCA1, 130261662, 130261732, 130261841; phospholipase B1, membrane-associated: PLB1; cytosolic phospholipase A2: 130254066, PLA2G4F, 130254083, 130254085, 130254295, 130254296, PLA2G4A; calcium-independent phospholipase A2: PLA2G6.
* 1-(1-Alkenyl)-sn-glycero-3-phosphoethanolamine <=> 1-(1-Alkenyl)-sn-glycerol. 1-(1-Alkenyl)-sn-glycero-3-phosphoethanolamine + H2O <=> 1-(1-Alkenyl)-sn-glycerol + Ethanolamine phosphate (R07380, EC 3.1.4.-). Catalysed by ectonucleotide pyrophosphatase/phosphodiesterase family member 6: ENPP6 (130252631).
* 1-(1-Alkenyl)-sn-glycero-3-phosphoethanolamine <=> 1-(1-Alkenyl)-sn-glycero-3-phosphate. 1-(1-Alkenyl)-sn-glycero-3-phosphoethanolamine + H2O <=> 1-(1-Alkenyl)-sn-glycero-3-phosphate + Ethanolamine (R07388, EC 3.1.4.39). Catalysed by ectonucleotide pyrophosphatase/phosphodiesterase family member 2: ENPP2 (130250407); lysophospholipase D: GDPD1 (130261061).
* 9-cis-Retinal <=> 9-cis-Retinoic acid. 9-cis-Retinal + Oxygen + H2O <=> 9-cis-Retinoic acid + Hydrogen peroxide (R08384, EC 1.2.3.1). Catalysed by aldehyde oxidase: AOX1.
* 9-cis-Retinal <=> 9-cis-Retinoic acid. 9-cis-Retinal + NAD+ + H2O <=> 9-cis-Retinoic acid + NADH + H+ (R08385, EC 1.2.1.36). Catalysed by retinal dehydrogenase: ALDH1A2, ALDH1A3, ALDH1A1.
* 9-cis-Retinol <=> 9-cis-Retinal. 9-cis-Retinol + NADP+ <=> 9-cis-Retinal + NADPH + H+ (R08383, EC 1.1.1.-). Catalysed by retinol dehydrogenase 12: 130254361.
* Allopregnanolone <=> 5alpha-Pregnane-3alpha,17alpha-diol-20-one. Allopregnanolone + [Reduced NADPH---hemoprotein reductase] + Oxygen <=> 5alpha-Pregnane-3alpha,17alpha-diol-20-one + [Oxidized NADPH---hemoprotein reductase] + H2O (R13213, EC 1.14.14.19). Catalysed by steroid 17alpha-monooxygenase / 17alpha-hydroxyprogesterone deacetylase: 130254684.
* N-Acetyl-D-galactosamine <=> N-Acetyl-alpha-D-galactosamine 1-phosphate. N-Acetyl-D-galactosamine + ATP <=> N-Acetyl-alpha-D-galactosamine 1-phosphate + ADP (R08967, EC 2.7.1.157). Catalysed by N-acetylgalactosamine kinase: GALK2 (130257544).
* Links Long-chain acyl-CoA and CoA. Long-chain acyl-CoA + H2O <=> Long-chain fatty acid + CoA (R09450, EC 3.1.2.2). Catalysed by acyl-coenzyme A thioesterase 1/2/4: 130253354, 130253356, 130253358, 130253503; acyl-coenzyme A thioesterase THEM4: 130263454; acyl-coenzyme A thioesterase 7: ACOT7; acyl-coenzyme A thioesterase MBLAC2: MBLAC2 (130264847).
* Phosphatidylinositol-3,4,5-trisphosphate <=> 1-Phosphatidyl-1D-myo-inositol 3,4-bisphosphate. Phosphatidylinositol-3,4,5-trisphosphate + H2O <=> 1-Phosphatidyl-1D-myo-inositol 3,4-bisphosphate + Orthophosphate (R09827, EC 3.1.3.36, 3.1.3.86). Catalysed by inositol polyphosphate 5-phosphatase INPP5B/F: OCRL, INPP5B; phosphatidylinositol-3,4,5-trisphosphate 5-phosphatase 1: INPP5D (130256814); phosphatidylinositol-3,4,5-trisphosphate 5-phosphatase 2: INPPL1 (130249457), 130253176; inositol polyphosphate 5-phosphatase INPP5E: INPP5E; synaptojanin: SYNJ2, SYNJ1.
* Leukotriene C4 <=> Leukotriene D4. Leukotriene C4 + H2O <=> Leukotriene D4 + L-Glutamate (R09875, EC 3.4.19.14). Catalysed by gamma-glutamyltranspeptidase / glutathione hydrolase / leukotriene-C4 hydrolase: GGT1, GGT5.
* 2,3-Epoxymenaquinone <=> Menaquinol. 2,3-Epoxymenaquinone + Gla protein + H2O <=> Menaquinol + Gla protein precursor + CO2 + Oxygen (R09991, EC 4.1.1.90). Catalysed by vitamin K-dependent gamma-carboxylase: GGCX.
* 2,3-Epoxymenaquinone <=> Menaquinone. 2,3-Epoxymenaquinone + Dithiothreitol <=> Menaquinone + Oxidized dithiothreitol + H2O (R09992, EC 1.17.4.4). Catalysed by vitamin-K-epoxide reductase (warfarin-sensitive): VKORC1L1.
* Linamarin <=> Acetone cyanohydrin. Linamarin + H2O <=> Acetone cyanohydrin + beta-D-Glucose (R10040, EC 3.2.1.21). Catalysed by beta-glucosidase: 130262303.
* N-Acetylaspartylglutamylglutamate <=> N-Acetylaspartylglutamate. N-Acetylaspartylglutamylglutamate + H2O <=> N-Acetylaspartylglutamate + L-Glutamate (R10688, EC 3.4.17.21). Catalysed by glutamate carboxypeptidase II (folate hydrolase 1): 130250040.
* N-Acetylaspartylglutamate <=> N-Acetyl-L-aspartate. ATP + N-Acetyl-L-aspartate + L-Glutamate <=> ADP + Orthophosphate + N-Acetylaspartylglutamate (R10678, EC 6.3.2.41). Catalysed by beta-citrylglutamate/N-acetylaspartylglutamate synthase: RIMKLB.
* N-Acetylaspartylglutamate <=> N-Acetyl-L-aspartate. N-Acetylaspartylglutamate + H2O <=> N-Acetyl-L-aspartate + L-Glutamate (R10687, EC 3.4.17.21). Catalysed by glutamate carboxypeptidase II (folate hydrolase 1): 130250040.
* Very-long-chain (3R)-3-hydroxyacyl-CoA <=> Very-long-chain 3-oxoacyl-CoA. Very-long-chain (3R)-3-hydroxyacyl-CoA + NADP+ <=> Very-long-chain 3-oxoacyl-CoA + NADPH + H+ (R10826, EC 1.1.1.330). Catalysed by 17beta-estradiol 17-dehydrogenase / very-long-chain 3-oxoacyl-CoA reductase: HSD17B12.
* Very-long-chain (3R)-3-hydroxyacyl-CoA <=> Very-long-chain trans-2,3-dehydroacyl-CoA. Very-long-chain (3R)-3-hydroxyacyl-CoA <=> Very-long-chain trans-2,3-dehydroacyl-CoA + H2O (R10827, EC 4.2.1.134). Catalysed by very-long-chain (3R)-3-hydroxyacyl-CoA dehydratase: HACD1 (130250119), HACD2 (130255815), HACD3 (130257275), HACD4 (130265002).
* 1-Phosphatidyl-1D-myo-inositol 3,5-bisphosphate <=> 1-Phosphatidyl-1D-myo-inositol 5-phosphate. 1-Phosphatidyl-1D-myo-inositol 3,5-bisphosphate + H2O <=> 1-Phosphatidyl-1D-myo-inositol 5-phosphate + Orthophosphate (R10928, EC 3.1.3.95). Catalysed by myotubularin: MTM1; myotubularin-related protein 1/2: MTMR2 (130249590), MTMR1 (130253296); myotubularin-related protein 3/4: MTMR3 (130259925), MTMR4 (130260807); myotubularin-related protein 6/7/8: MTMR6 (130251787), MTMR7 (130252862), MTMR8 (130253033); myotubularin-related protein 14: MTMR14 (130258393).
* 1-Phosphatidyl-1D-myo-inositol 5-phosphate <=> 1-Phosphatidyl-D-myo-inositol 4,5-bisphosphate. ATP + 1-Phosphatidyl-1D-myo-inositol 5-phosphate <=> ADP + 1-Phosphatidyl-D-myo-inositol 4,5-bisphosphate (R05803, EC 2.7.1.149). Catalysed by 1-phosphatidylinositol-5-phosphate 4-kinase: PIP4K2A (130249731), PIP4K2B (130264230), PIP4K2C (130265795).
* (S)-2-Aminobutanoate <=> 2-Oxobutanoate. (S)-2-Aminobutanoate + 2-Oxoglutarate <=> 2-Oxobutanoate + L-Glutamate (R10991, EC 2.6.1.42). Catalysed by branched-chain amino acid aminotransferase: BCAT1.
* (S)-2-Aminobutanoate <=> 2-Oxobutanoate. L-Alanine + 2-Oxobutanoate <=> Pyruvate + (S)-2-Aminobutanoate (R10992, EC 2.6.1.44). Catalysed by alanine-glyoxylate transaminase / (R)-3-amino-2-methylpropionate-pyruvate transaminase: AGXT2.
* (S)-2-Aminobutanoate <=> gamma-L-Glutamyl-L-2-aminobutyrate. ATP + L-Glutamate + (S)-2-Aminobutanoate <=> ADP + Orthophosphate + gamma-L-Glutamyl-L-2-aminobutyrate (R10993, EC 6.3.2.2). Catalysed by glutamate---cysteine ligase catalytic subunit: GCLC; glutamate---cysteine ligase regulatory subunit: GCLM.
* gamma-L-Glutamyl-L-2-aminobutyrate <=> Ophthalmate. ATP + gamma-L-Glutamyl-L-2-aminobutyrate + Glycine <=> ADP + Orthophosphate + Ophthalmate (R10994, EC 6.3.2.3). Catalysed by glutathione synthase: GSS.
* 1-Phosphatidyl-1D-myo-inositol 3,5-bisphosphate <=> 1-Phosphatidyl-1D-myo-inositol 3-phosphate. 1-Phosphatidyl-1D-myo-inositol 3,5-bisphosphate + H2O <=> 1-Phosphatidyl-1D-myo-inositol 3-phosphate + Orthophosphate (R12124, EC 3.1.3.-). Catalysed by phosphatidylinositol 3,5-bisphosphate 5-phosphatase: FIG4 (130251104).
* Polyprenol <=> Dolichol. Dolichol + NADP+ <=> Polyprenol + NADPH + H+ (R12299, EC 1.3.1.94). Catalysed by 3-oxo-5-alpha-steroid 4-dehydrogenase 3 / polyprenol reductase: SRD5A3.
* Dolichol <=> Dolichyl phosphate. CTP + Dolichol <=> CDP + Dolichyl phosphate (R01018, EC 2.7.1.108). Catalysed by dolichol kinase: DOLK (130259960).
* Dolichol <=> Dolichal. Dolichol + NADP+ <=> Dolichal + NADPH + H+ (R13403, EC 1.1.1.441). Catalysed by polyprenol dehydrogenase [NAD(P)H]: DHRSX (130252895).
* Dolichal <=> ditrans,polycis-Polyprenal. Dolichal + NADP+ <=> ditrans,polycis-Polyprenal + NADPH + H+ (R13444, EC 1.3.1.94). Catalysed by 3-oxo-5-alpha-steroid 4-dehydrogenase 3 / polyprenol reductase: SRD5A3.
* C22972 <=> C22966 + Hexadecanoic acid. C22972 + H2O <=> C22966 + Hexadecanoic acid (R12687, EC 3.-.-.-). Catalysed by GPI inositol-deacylase: PGAP1.
* C22966 <=> C22967. C22966 + H2O <=> C22967 + Unsaturated fatty acid (R13395, EC 3.1.1.-). Catalysed by post-GPI attachment to proteins factor 3: PGAP3.
* Daidzin <=> Daidzein. Daidzin + H2O <=> Daidzein + beta-D-Glucose (R13051, EC 3.2.1.21). Catalysed by beta-glucosidase: 130262303.
* Globo-H <=> Globo-A. Globo-H + UDP-N-acetyl-D-galactosamine <=> Globo-A + UDP (R13171, EC 2.4.1.40). Catalysed by histo-blood group ABO system transferase: 130263929.
* Globo-H <=> Globo-B. Globo-H + UDP-D-galactose <=> Globo-B + UDP (R13172, EC 2.4.1.37). Catalysed by histo-blood group ABO system transferase: 130263929.
* 5alpha-Pregnane-3,20-dione <=> 5alpha-Pregnan-17alpha-ol-3,20-dione. 5alpha-Pregnane-3,20-dione + [Reduced NADPH---hemoprotein reductase] + Oxygen <=> 5alpha-Pregnan-17alpha-ol-3,20-dione + [Oxidized NADPH---hemoprotein reductase] + H2O (R13212, EC 1.14.14.19). Catalysed by steroid 17alpha-monooxygenase / 17alpha-hydroxyprogesterone deacetylase: 130254684.
* (GlcN)1 (Man)3 (EtN)2 (P)2 (protein)1 (Ino-P)1 <=> (GalNAc)1 (GlcN)1 (Man)3 (EtN)2 (P)2 (protein)1 (Ino-P)1. UDP-N-acetyl-D-galactosamine + G13046 <=> UDP + G13350 (R13390). Catalysed by post-GPI attachment to proteins factor 4: PGAP4 (130265597).
* Polyprenol <=> ditrans,polycis-Polyprenal. Polyprenol + NAD+ <=> ditrans,polycis-Polyprenal + NADH + H+ (R13402, EC 1.1.1.441). Catalysed by polyprenol dehydrogenase [NAD(P)H]: DHRSX.
* 21-Deoxycortisol <=> 11beta-Hydroxyandrost-4-ene-3,17-dione. 21-Deoxycortisol + [Reduced NADPH---hemoprotein reductase] + Oxygen <=> 11beta-Hydroxyandrost-4-ene-3,17-dione + Acetate + [Oxidized NADPH---hemoprotein reductase] + H2O (R13460, EC 1.14.14.32). Catalysed by steroid 17alpha-monooxygenase / 17alpha-hydroxyprogesterone deacetylase: 130254684.
* Acyl-[acyl-carrier protein] + Malonyl-[acyl-carrier protein] <=> 3-Oxoacyl-[acyl-carrier protein] + CO2 + Acyl-carrier protein (R02768, EC 2.3.1.179). Catalysed by 3-oxoacyl-[acyl-carrier-protein] synthase II: OXSM.

## Other genes on the map
* 130257641: cytochrome b-c1 complex subunit Rieske, mitochondrial [K00411; EC 7.1.1.8]
* 130250291: ubiquinol-cytochrome c reductase cytochrome c1 subunit [K00413]
* 130258150: ubiquinol-cytochrome c reductase core subunit 1 [K00414]
* 130259307: ubiquinol-cytochrome c reductase core subunit 2 [K00415]
* 130256231: ubiquinol-cytochrome c reductase subunit 6 [K00416]
* 130250429: ubiquinol-cytochrome c reductase subunit 7 [K00417]
* 130258571: ubiquinol-cytochrome c reductase subunit 8 [K00418]
* 130259713: ubiquinol-cytochrome c reductase subunit 9 [K00419]
* 130264403: ubiquinol-cytochrome c reductase subunit 10 [K00420]
* SCD5 (130252492): stearoyl-CoA desaturase 5 [K00507; EC 1.14.19.1]
* SCD (130254755): stearoyl-CoA desaturase [K00507; EC 1.14.19.1]
* 130248774: galactosylgalactosylxylosylprotein 3-beta-glucuronosyltransferase 1-like [K00735; EC 2.4.1.135]
* B3GAT1 (130262514): galactosylgalactosylxylosylprotein 3-beta-glucuronosyltransferase 1 isoform X1 [K00735; EC 2.4.1.135]
* 130266538: galactosylgalactosylxylosylprotein 3-beta-glucuronosyltransferase 1-like [K00735; EC 2.4.1.135]
* 130266766: LOW QUALITY PROTEIN: galactosylgalactosylxylosylprotein 3-beta-glucuronosyltransferase 1-like [K00735; EC 2.4.1.135]
* ST6GAL2 (130256635): beta-galactoside alpha-2,6-sialyltransferase 2 [K00779; EC 2.4.3.1]
* 130263330: potassium-transporting ATPase alpha chain 1-like [K01542; EC 7.2.2.19]
* ATP4B (130248576): potassium-transporting ATPase subunit beta [K01543; EC 7.2.2.19]
* ATP12A (130262431): potassium-transporting ATPase alpha chain 2 [K01544; EC 7.2.2.19]
* GLCE (130257432): D-glucuronyl C5-epimerase isoform X1 [K01793; EC 5.1.3.17]
* ATP5PB (130263748): F-type H+-transporting ATPase subunit b [K02127]
* ATP5MC3 (130255353): F-type H+-transporting ATPase subunit c [K02128]
* ATP5MC2 (130265898): F-type H+-transporting ATPase subunit c [K02128]
* 130266932: F-type H+-transporting ATPase subunit c [K02128]
* ATP5ME (130265361): F-type H+-transporting ATPase subunit e [K02129]
* ATP5MF (130259016): F-type H+-transporting ATPase subunit f [K02130]
* ATP5PF (130259304): F-type H+-transporting ATPase subunit 6 [K02131]
* ATP5F1A (130264710): F-type H+-transporting ATPase subunit alpha [K02132]
* ATP5F1B (130265698): ATP synthase subunit beta, mitochondrial [K02133; EC 7.1.2.2]
* ATP5F1D (130264348): F-type H+-transporting ATPase subunit delta [K02134]
* ATP5F1C (130264006): F-type H+-transporting ATPase subunit gamma [K02136]
* ATP5PO (130249754): F-type H+-transporting ATPase subunit O [K02137]
* ATP5PD (130260349): F-type H+-transporting ATPase subunit d [K02138]
* ATP5MG (130262434): F-type H+-transporting ATPase subunit g [K02140]
* ATP6V1H (130249022): V-type H+-transporting ATPase subunit H [K02144]
* ATP6V1A (130248989): V-type proton ATPase catalytic subunit A [K02145; EC 7.1.2.2]
* 130263403: V-type proton ATPase catalytic subunit A-like [K02145; EC 7.1.2.2]
* ATP6V0D2 (130250206): V-type H+-transporting ATPase subunit d [K02146]
* ATP6V0D1 (130257632): V-type H+-transporting ATPase subunit d [K02146]
* ATP6V1B1 (130252639): V-type H+-transporting ATPase subunit B [K02147]
* ATP6V1B2 (130262037): V-type H+-transporting ATPase subunit B [K02147]
* ATP6V1C1 (130249046): V-type H+-transporting ATPase subunit C [K02148]
* ATP6V1C2 (130251650): V-type H+-transporting ATPase subunit C [K02148]
* ATP6V1D (130253858): V-type H+-transporting ATPase subunit D [K02149]
* ATP6V1E1 (130248617): V-type H+-transporting ATPase subunit E [K02150]
* ATP6V1F (130248719): V-type H+-transporting ATPase subunit F [K02151]
* ATP6V1G3 (130256176): V-type H+-transporting ATPase subunit G [K02152]
* ATP6V1G1 (130259951): V-type H+-transporting ATPase subunit G [K02152]
* ATP6V0E2 (130254962): V-type H+-transporting ATPase subunit e [K02153]
* ATP6V0E1 (130258908): V-type H+-transporting ATPase subunit e [K02153]
* ATP6V0A4 (130248445): V-type H+-transporting ATPase subunit a [K02154]
* TCIRG1 (130254511): V-type H+-transporting ATPase subunit a [K02154]
* ATP6V0A2 (130259670): V-type H+-transporting ATPase subunit a [K02154]
* ATP6V0A1 (130263956): V-type H+-transporting ATPase subunit a [K02154]
* ATP6V0C (130259213): V-type H+-transporting ATPase 16kDa proteolipid subunit [K02155]
* 130260367: cytochrome c oxidase assembly protein subunit 11 [K02258]
* 130254620: cytochrome c oxidase assembly protein subunit 17 [K02260]
* 130257966: cytochrome c oxidase subunit 4 [K02263]
* 130257279: cytochrome c oxidase subunit 5a [K02264]
* 130261879: cytochrome c oxidase subunit 5b [K02265]
* 130259870: cytochrome c oxidase subunit 6a [K02266]
* 130262909: cytochrome c oxidase subunit 6b [K02267]
* 130248907: cytochrome c oxidase subunit 6c [K02268]
* 130253212: cytochrome c oxidase subunit 7b [K02271]
* 130265338: cytochrome c oxidase subunit 7c [K02272]
* GNPDA2 (130252113): glucosamine-6-phosphate isomerase 2 isoform X1 [K02564; EC 3.5.99.6]
* GNPDA1 (130258566): glucosamine-6-phosphate isomerase 1 [K02564; EC 3.5.99.6]
* NDST1 (130258991): bifunctional heparan sulfate N-deacetylase/N-sulfotransferase 1 [K02576; EC 3.5.1.-, 2.8.2.8]
* NDST2 (130254905): bifunctional heparan sulfate N-deacetylase/N-sulfotransferase 2 [K02577; EC 3.5.1.-, 2.8.2.8]
* 130252422: bifunctional heparan sulfate N-deacetylase/N-sulfotransferase 3 [K02578; EC 3.5.1.-, 2.8.2.8]
* NDST4 (130252804): bifunctional heparan sulfate N-deacetylase/N-sulfotransferase 4 [K02579; EC 3.5.1.-, 2.8.2.8]
* SLC33A1 (130256950): MFS transporter, PAT family, solute carrier family 33 (acetyl-CoA transportor), member 1 [K03372; EC 2.3.1.-]
* ATP6V0B (130256512): V-type H+-transporting ATPase 21kDa proteolipid subunit [K03661]
* ATP6AP1 (130267063): V-type H+-transporting ATPase S1 subunit [K03662]
* ST3GAL6 (130256126): type 2 lactosamine alpha-2,3-sialyltransferase isoform X1 [K03792; EC 2.4.3.6]
* NDUFS4 (130265059): NADH dehydrogenase (ubiquinone) Fe-S protein 4 [K03937]
* NDUFS5 (130262286): NADH dehydrogenase (ubiquinone) Fe-S protein 5 [K03938]
* NDUFS6 (130250002): NADH dehydrogenase (ubiquinone) Fe-S protein 6 [K03939]
* NDUFV3 (130260234): NADH dehydrogenase (ubiquinone) flavoprotein 3 [K03944]
* NDUFA1 (130253147): NADH dehydrogenase (ubiquinone) 1 alpha subcomplex subunit 1 [K03945]
* NDUFA2 (130258813): NADH dehydrogenase (ubiquinone) 1 alpha subcomplex subunit 2 [K03946]
* COXFA4 (130248876): NADH dehydrogenase (ubiquinone) 1 alpha subcomplex subunit 4 [K03948]
* COXFA4L2 (130265744): NADH dehydrogenase (ubiquinone) 1 alpha subcomplex subunit 4 [K03948]
* NDUFA5 (130266463): NADH dehydrogenase (ubiquinone) 1 alpha subcomplex subunit 5 [K03949]
* NDUFA6 (130262285): NADH dehydrogenase (ubiquinone) 1 alpha subcomplex subunit 6 [K03950]
* NDUFA7 (130264365): NADH dehydrogenase (ubiquinone) 1 alpha subcomplex subunit 7 [K03951]
* NDUFA8 (130259977): NADH dehydrogenase (ubiquinone) 1 alpha subcomplex subunit 8 [K03952]
* NDUFA9 (130261687): NADH dehydrogenase (ubiquinone) 1 alpha subcomplex subunit 9 [K03953]
* NDUFA10 (130255858): NADH dehydrogenase (ubiquinone) 1 alpha subcomplex subunit 10 [K03954]
* NDUFAB1 (130259191): NADH dehydrogenase (ubiquinone) 1 alpha/beta subcomplex 1, acyl-carrier protein [K03955]
* NDUFA11 (130264482): NADH dehydrogenase (ubiquinone) 1 alpha subcomplex subunit 11 [K03956]
* NDUFB2 (130263636): NADH dehydrogenase (ubiquinone) 1 beta subcomplex subunit 2 [K03958]
* NDUFB3 (130255257): NADH dehydrogenase (ubiquinone) 1 beta subcomplex subunit 3 [K03959]
* NDUFB4 (130254696): NADH dehydrogenase (ubiquinone) 1 beta subcomplex subunit 4 [K03960]
* NDUFB5 (130256985): NADH dehydrogenase (ubiquinone) 1 beta subcomplex subunit 5 [K03961]
* NDUFB6 (130259068): NADH dehydrogenase (ubiquinone) 1 beta subcomplex subunit 6 [K03962]
* NDUFB7 (130263087): NADH dehydrogenase (ubiquinone) 1 beta subcomplex subunit 7 [K03963]
* NDUFB8 (130254619): NADH dehydrogenase (ubiquinone) 1 beta subcomplex subunit 8 [K03964]
* NDUFB9 (130249821): NADH dehydrogenase (ubiquinone) 1 beta subcomplex subunit 9 [K03965]
* NDUFB10 (130259135): NADH dehydrogenase (ubiquinone) 1 beta subcomplex subunit 10 [K03966]
* NDUFC2 (130259125): NADH dehydrogenase (ubiquinone) 1 subunit C2 [K03968]
* GPAA1 (130250305): GPI-anchor transamidase subunit GAA1 [K05289]
* PIGK (130256045): GPI-anchor transamidase subunit K [K05290]
* PIGS (130260907): GPI-anchor transamidase subunit S [K05291]
* PIGT (130261194): GPI-anchor transamidase subunit T [K05292]
* PIGU (130261393): GPI-anchor transamidase subunit U [K05293]
* 130250318: cytochrome c [K08738]
* B4GALNT3 (130248628): beta-1,4-N-acetylgalactosaminyltransferase 3 isoform X1 [K09656; EC 2.4.1.244]
* B4GALNT4 (130254324): N-acetyl-beta-glucosaminyl-glycoprotein 4-beta-N-acetylgalactosaminyltransferase 1 [K09657; EC 2.4.1.244]
* CHST8 (130257619): carbohydrate 4-sulfotransferase 8 [K09672; EC 2.8.2.-]
* CHST9 (130249358): carbohydrate 4-sulfotransferase 9 [K09673; EC 2.8.2.-]
* CHST10 (130254040): carbohydrate 3-sulfotransferase 10 [K09674; EC 2.8.2.-]
* B3GAT2 (130250502): galactosylgalactosylxylosylprotein 3-beta-glucuronosyltransferase 2 [K10157; EC 2.4.1.135]
* 130253517: acyl-CoA (8-3)-desaturase-like [K10224; EC 1.14.19.44]
* 130253520: acyl-CoA (8-3)-desaturase-like [K10224; EC 1.14.19.44]
* 130253580: acyl-CoA (8-3)-desaturase-like [K10224; EC 1.14.19.44]
* NDUFB11 (130262892): NADH dehydrogenase (ubiquinone) 1 beta subcomplex subunit 11 [K11351]
* NDUFA12 (130262740): NADH dehydrogenase (ubiquinone) 1 alpha subcomplex subunit 12 [K11352]
* NDUFA13 (130266914): NADH dehydrogenase (ubiquinone) 1 alpha subcomplex subunit 13 [K11353]
* PDHX (130253661): dihydrolipoamide dehydrogenase-binding protein of pyruvate dehydrogenase complex [K13997]
* PFKFB1 (130262770): 6-phosphofructo-2-kinase/fructose-2, 6-bisphosphatase 1 [K19028; EC 2.7.1.105, 3.1.3.46]
* PFKFB2 (130263695): 6-phosphofructo-2-kinase/fructose-2, 6-bisphosphatase 2 isoform X1 [K19029; EC 2.7.1.105, 3.1.3.46]
* 130258497: 6-phosphofructo-2-kinase/fructose-2, 6-bisphosphatase 4 isoform X1 [K19030; EC 2.7.1.105, 3.1.3.46]
* 130261872: fumarylacetoacetate hydrolase domain-containing protein 2-like [K29029; EC 5.3.2.2]

This pathway is Metabolic pathways - Oenanthe melanoleuca (Eastern black-eared wheatear).
KEGG pathway oma01100

## Modules complete in this genome
* Steroid hormone biosynthesis, cholesterol => pregnenolone => progesterone (M00107)
* C19/C18-Steroid hormone biosynthesis, pregnenolone => androstenedione => estrone (M00110)
* Serine biosynthesis, glycerate-3P => serine (M00020)
* GABA (gamma-Aminobutyrate) shunt (M00027)
* Thyroid hormone biosynthesis, tyrosine => triiodothyronine/thyroxine (M00043)
* C10-C20 isoprenoid biosynthesis, non-plant eukaryotes (M00367)
* Urea cycle (M00029)
* Methionine degradation (M00035)
* Ubiquinone biosynthesis, eukaryotes, 4-hydroxybenzoate + polyprenyl-PP => ubiquinone (M00128)
* Ascorbate biosynthesis, animals, glucose-1P => ascorbate (M00129)
* Pyrimidine degradation, uracil => beta-alanine, thymine => 3-aminoisobutanoate (M00046)
* Adenine ribonucleotide biosynthesis, IMP => ADP,ATP (M00049)
* Guanine ribonucleotide biosynthesis, IMP => GDP,GTP (M00050)
* Pyrimidine ribonucleotide biosynthesis, UMP => UDP/UTP,CDP/CTP (M00052)
* Inositol phosphate metabolism, PI=> PIP2 => Ins(1,4,5)P3 => Ins(1,3,4,5)P4 (M00130)
* Inositol phosphate metabolism, Ins(1,3,4)P3 => phytate (M00132)
* Polyamine biosynthesis, arginine => ornithine => putrescine (M00134)
* Lysine degradation, lysine => saccharopine => acetoacetyl-CoA (M00032)
* Deoxyribonucleotide biosynthesis, ADP/GDP/CDP/UDP => dATP/dGTP/dCTP/dUTP (M00053)
* Methionine salvage pathway (M00034)
* beta-Oxidation, acyl-CoA synthesis (M00086)
* GABA biosynthesis, eukaryotes, putrescine => GABA (M00135)
* Lactosylceramide biosynthesis (M00066)
* C1-unit interconversion, eukaryotes (M00141)
* N-glycan precursor biosynthesis (M00055)
* Glycosaminoglycan biosynthesis, linkage tetrasaccharide (M00057)
* Glycosaminoglycan biosynthesis, chondroitin sulfate backbone (M00058)
* Glycosaminoglycan biosynthesis, heparan sulfate backbone (M00059)
* Cysteine biosynthesis, homocysteine + serine => cysteine (M00338)
* Melatonin biosynthesis, animals, tryptophan => serotonin => melatonin (M00037)
* Tryptophan metabolism, tryptophan => kynurenine => 2-aminomuconate (M00038)
* Catecholamine biosynthesis, tyrosine => dopamine => noradrenaline => adrenaline (M00042)
* Tyrosine degradation, tyrosine => homogentisate (M00044)
* Histidine degradation, histidine => N-formiminoglutamate => glutamate (M00045)
* Creatine pathway (M00047)
* Citrate cycle, first carbon oxidation, oxaloacetate => 2-oxoglutarate (M00010)
* Glycolysis, core module involving three-carbon compounds (M00002)
* Gluconeogenesis, oxaloacetate => fructose-6P (M00003)
* Pentose phosphate pathway (Pentose phosphate cycle) (M00004)
* PRPP biosynthesis, ribose-5P => PRPP (M00005)
* Pentose phosphate pathway, oxidative phase, glucose-6P => ribulose-5P (M00006)
* Glycolysis (Embden-Meyerhof pathway), glucose => pyruvate (M00001)
* Glutathione biosynthesis, glutamate => glutathione (M00118)
* Fatty acid elongation in endoplasmic reticulum (M00415)
* Pentose phosphate pathway, non-oxidative phase, fructose-6P => ribose-5P (M00007)
* Cholecalciferol biosynthesis (M00103)
* Glucuronate pathway (uronate pathway) (M00014)
* Proline biosynthesis, glutamate => proline (M00015)
* Coenzyme A biosynthesis, pantothenate => CoA (M00120)
* C5 isoprenoid biosynthesis, mevalonate pathway (M00095)
* Acylglycerol degradation (M00098)
* Sphingosine biosynthesis (M00099)
* Sphingosine degradation (M00100)
* Propanoyl-CoA metabolism, propanoyl-CoA => succinyl-CoA (M00741)
* UDP-Glc biosynthesis, Glc => UDP-Glc (M00549)
* Betaine biosynthesis, choline => betaine (M00555)
* Glycine cleavage system (M00621)
* Galactose degradation, Leloir pathway, galactose => alpha-D-glucose-1P (M00632)
* UDP-Gal biosynthesis, Gal => UDP-Gal (M00554)
* Sulfoglycolipids biosynthesis, ceramide/1-alkyl-2-acylglycerol => sulfatide/seminolipid (M00067)
* Glycosphingolipid biosynthesis, globo-series, LacCer => Gb4Cer (M00068)
* Glycosphingolipid biosynthesis, ganglio series, LacCer => GT3 (M00069)
* Glycosphingolipid biosynthesis, lacto-series, LacCer => Lc4Cer (M00070)
* Glycosphingolipid biosynthesis, neolacto-series, LacCer => nLc4Cer (M00071)
* N-glycosylation by oligosaccharyltransferase (M00072)
* N-glycan precursor trimming (M00073)
* N-glycan biosynthesis, complex type (M00075)
* Dermatan sulfate degradation (M00076)
* Chondroitin sulfate degradation (M00077)
* V-type ATPase, eukaryotes (M00160)
* Heparan sulfate degradation (M00078)
* Keratan sulfate degradation (M00079)
* Fatty acid biosynthesis, initiation (M00082)
* Fatty acid biosynthesis, elongation (M00083)
* Pyruvate oxidation, pyruvate => acetyl-CoA (M00307)
* Fatty acid elongation in mitochondria (M00085)
* beta-Oxidation (M00087)
* Triacylglycerol biosynthesis (M00089)
* Phosphatidylcholine (PC) biosynthesis, choline => PC (M00090)
* Phosphatidylcholine (PC) biosynthesis, PE => PC (M00091)
* Phosphatidylethanolamine (PE) biosynthesis, ethanolamine => PE (M00092)
* Ceramide biosynthesis (M00094)
* beta-Oxidation, peroxisome, VLCFA (M00861)
* Tetrahydrobiopterin biosynthesis, GTP => BH4 (M00842)
* Arginine biosynthesis, ornithine => arginine (M00844)
* Glycogen degradation, glycogen => glucose-6P (M00855)
* Glycogen biosynthesis, glucose-1P => glycogen/starch (M00854)
* Lipoic acid biosynthesis, eukaryotes, octanoyl-ACP => dihydrolipoyl-H (M00882)
* Lipoic acid biosynthesis, animals and bacteria, octanoyl-ACP => dihydrolipoyl-H => dihydrolipoyl-E2 (M00883)
* Molybdenum cofactor biosynthesis, GTP => molybdenum cofactor (M00880)
* UDP-GlcNAc biosynthesis, eukaryotes, Fru-6P => UDP-GlcNAc (M00892)
* beta-Oxidation, peroxisome, tri/dihydroxycholestanoyl-CoA => choloyl/chenodeoxycholoyl-CoA (M00862)
* Pyrimidine deoxyribonucleotide biosynthesis, UDP => dTTP (M00938)
* Proline degradation, proline => glutamate (M00970)
* Proline metabolism (M00972)
* Guanine ribonucleotide degradation, GMP => Urate (M00959)
* CMP-Neu5Ac/Neu5Gc biosynthesis, animals, UDP-GlcNAc => CMP-Neu5Ac => CMP-Neu5Gc (M00955)
* Betaine metabolism, animals, betaine => glycine (M00974)
* Adenine ribonucleotide degradation, AMP => Urate (M00958)
* NAD biosynthesis, tryptophan => quinolinate => NAD (M00912)
* GDP-L-Fuc biosynthesis, GDP-Man => GDP-L-Fuc (M01016)
* GPI-anchor remodeling (M00983)
* UDP-GlcNAc biosynthesis, GlcNAc => UDP-GlcNAc (M01003)
* GDP-Man biosynthesis, Man => GDP-Man (M01015)
* GDP-L-Fuc biosynthesis, L-Fuc => GDP-L-Fuc (M01001)
* GDP-Man biosynthesis, Fru-6P => GDP-Man (M01000)
* C19-Steroid hormone biosynthesis, pregnenolone => testosterone => dihydrotestosterone (M00976)

## Related pathways
* Glycolysis / Gluconeogenesis; Citrate cycle (TCA cycle); Pentose phosphate pathway; Pentose and glucuronate interconversions; Fructose and mannose metabolism; Galactose metabolism; Ascorbate and aldarate metabolism; Fatty acid biosynthesis; Fatty acid elongation; Fatty acid degradation; Steroid biosynthesis; Primary bile acid biosynthesis; Ubiquinone and other terpenoid-quinone biosynthesis; Steroid hormone biosynthesis; Oxidative phosphorylation; Arginine biosynthesis; Purine metabolism; Caffeine metabolism; Pyrimidine metabolism; Alanine, aspartate and glutamate metabolism; Glycine, serine and threonine metabolism; Cysteine and methionine metabolism; Valine, leucine and isoleucine degradation; Valine, leucine and isoleucine biosynthesis; Lysine degradation; Arginine and proline metabolism; Histidine metabolism; Tyrosine metabolism; Phenylalanine metabolism; Tryptophan metabolism; Phenylalanine, tyrosine and tryptophan biosynthesis; beta-Alanine metabolism; Taurine and hypotaurine metabolism; Phosphonate and phosphinate metabolism; Selenocompound metabolism; D-Amino acid metabolism; Glutathione metabolism; Starch and sucrose metabolism; N-Glycan biosynthesis; Other glycan degradation; Mucin type O-glycan biosynthesis; Various types of N-glycan biosynthesis; Other types of O-glycan biosynthesis; Mannose type O-glycan biosynthesis; Amino sugar and nucleotide sugar metabolism; Neomycin, kanamycin and gentamicin biosynthesis; Glycosaminoglycan degradation; Glycosaminoglycan biosynthesis - chondroitin sulfate / dermatan sulfate; Glycosaminoglycan biosynthesis - keratan sulfate; Glycosaminoglycan biosynthesis - heparan sulfate / heparin; Glycerolipid metabolism; Inositol phosphate metabolism; Glycosylphosphatidylinositol (GPI)-anchor biosynthesis; Glycerophospholipid metabolism; Ether lipid metabolism; Arachidonic acid metabolism; Linoleic acid metabolism; alpha-Linolenic acid metabolism; Sphingolipid metabolism; Glycosphingolipid biosynthesis - lacto and neolacto series; Glycosphingolipid biosynthesis - globo and isoglobo series; Glycosphingolipid biosynthesis - ganglio series; Pyruvate metabolism; Glyoxylate and dicarboxylate metabolism; Propanoate metabolism; Butanoate metabolism; One carbon pool by folate; Thiamine metabolism; Riboflavin metabolism; Vitamin B6 metabolism; Nicotinate and nicotinamide metabolism; Pantothenate and CoA biosynthesis; Biotin metabolism; Lipoic acid metabolism; Folate biosynthesis; Retinol metabolism; Porphyrin metabolism; Terpenoid backbone biosynthesis; Nitrogen metabolism; Sulfur metabolism; Metabolism of xenobiotics by cytochrome P450; Drug metabolism - cytochrome P450; Drug metabolism - other enzymes; Biosynthesis of unsaturated fatty acids
